One subsystem of Path2Models BMID000000141126, a genome-scale metabolic model of Propionibacterium freudenreichii subsp. shermanii (strain ATCC 9614 / CIP 103027 / CIRM-BIA1): 4 reactions and 3 genes.
The model assigns no subsystems; reactions are grouped by the KEGG pathway of their KEGG reaction, so a group may be only a fragment of its pathway. Arrows are two-way because the pipeline did not curate directions.

1. dTDP-6-deoxy-L-talose:NADP+ 4-oxidoreductase, EC 1.1.1.133, 1.1.1.134
   H(+) + dTDP-4-dehydro-6-deoxy-L-mannose(2-) + NADPH <-> NADP(+) + dTDP-6-deoxy-beta-L-mannose  (intracellular)
   Genes: PFREUD_00540
   KEGG R02776, R02777

2. dTDP-4-dehydro-6-deoxy-D-glucose 3,5-epimerase, EC 5.1.3.13
   dTDP-4-dehydro-6-deoxy-L-mannose(2-) <-> dTDP-4-dehydro-6-deoxy-alpha-D-glucose  (intracellular)
   Genes: PFREUD_00540
   KEGG R06514

3. dTDPglucose 4,6-hydro-lyase, EC 4.2.1.46
   H2O + dTDP-4-dehydro-6-deoxy-alpha-D-glucose <-> dTDP-alpha-D-glucose  (intracellular)
   Genes: PFREUD_00550
   KEGG R06513

4. dTTP:alpha-D-glucose-1-phosphate thymidylyltransferase, EC 2.7.7.24, 2.7.7.33
   H(+) + diphosphate(3-) + dTDP-alpha-D-glucose <-> H(+) + dTTP(3-) + alpha-D-glucose 1-phosphate(2-)  (intracellular)
   Genes: PFREUD_00470
   KEGG R02328

Subsystem: Polyketide sugar unit biosynthesis